Glycine, serine and threonine metabolism in an organism or community that the file does not name
Subsystem of SRR9220673.asm1 (Gibbons-Lab/2021_microbiome_course_data), a genome-scale metabolic model of an organism or community that the file does not name. It holds 4 reactions and 5 genes.
The model file names no subsystems; reactions are grouped by the subsystem or pathway that their identifiers have in BiGG, VMH, KEGG or MetaCyc, so a group may be only a fragment of its pathway.

1. CHOLD3
   Choline + NADP+ → Betaine aldehyde + H+ + NADPH  (cytosol)
   Genes: k141_407_20 or k141_68_66

2. 2-Oxobutanoate dehydrogenase, cytosolic
   2-Oxobutanoate + CoA + NAD+ → CO2 + NADH + Propanoyl-CoA  (cytosol)
   Genes: k141_186_23

3. Serine racemase, EC 5.1.1.10, 5.1.1.18
   L-Serine ⇌ D-Serine  (cytosol)
   Genes: k141_366_96

4. L-serine ammonia-lyase, EC 4.3.1.15, 4.3.1.17, 4.3.1.19
   L-Serine → H+ + Ammonia + Pyruvate  (cytosol)
   Genes: k141_121_24

Genes: k141_407_20, k141_68_66, k141_186_23, k141_366_96, k141_121_24